Fatty Acid Metabolism in an organism or community that the file does not name
Subsystem of SRR9274917.asm1 (Gibbons-Lab/2021_microbiome_course_data), a genome-scale metabolic model of an organism or community that the file does not name. It holds 65 reactions and 12 genes.
The model file names no subsystems; reactions are grouped by the subsystem or pathway that their identifiers have in BiGG, VMH, KEGG or MetaCyc, so a group may be only a fragment of its pathway.

1. 3 hydroxyacyl CoA dehydratase  3 hydroxyheptanoyl CoA (ECOAH14)
   H2O + Hep 2 enoyl CoA ⇌ 3 Hydroxyheptanoyl CoA  (cytosol)
   Genes: k141_46_15

2. 3 hydroxyacyl CoA dehydrogenase   3 oxoheptaryl CoA (HACD10i)
   3 Hydroxyheptanoyl CoA + NAD+ → 3 oxoheptanoyl CoA + H+ + NADH  (cytosol)
   Genes: k141_46_15

3. 3 hydroxyacyl CoA dehydratase  3 hydroxynonanoyl CoA (ECOAH15)
   H2O + Nona 2 enoyl CoA ⇌ 3 Hydroxynonanoyl CoA  (cytosol)
   Genes: k141_46_15

4. 3 hydroxyacyl CoA dehydrogenase  3 oxononaryl CoA (HACD11i)
   3 Hydroxynonanoyl CoA + NAD+ → 3 Oxononanoyl CoA + H+ + NADH  (cytosol)
   Genes: k141_46_15

5. 3 hydroxyacyl CoA dehydratase  3 hydroxyphenyldecanoyl CoA (ECOAH16)
   H2O + Phenyl deca 2 enoyl CoA ⇌ 3 Hydroxyphenyldecanoyl CoA  (cytosol)
   Genes: k141_46_15

6. 3 hydroxyacyl CoA dehydrogenase  3 oxophenydecanoyl CoA (HACD12i)
   3 Hydroxyphenyldecanoyl CoA + NAD+ → 3 Oxophenyldecanoyl CoA + H+ + NADH  (cytosol)
   Genes: k141_46_15

7. 3 hydroxyacyl CoA dehydratase  3 hydroxyphenylnonanoyl CoA (ECOAH17)
   H2O + Phenyl nona 2 enoyl CoA ⇌ 3 Hydroxyphenylnonanoyl CoA  (cytosol)
   Genes: k141_46_15

8. 3 hydroxyacyl CoA dehydrogenase  3 oxophenynonanoyl CoA (HACD13i)
   3 Hydroxyphenylnonanoyl CoA + NAD+ → 3 Oxophenylnonanoyl CoA + H+ + NADH  (cytosol)
   Genes: k141_46_15

9. 3 hydroxyacyl CoA dehydratase  3 hydroxyphenyloctanoyl CoA (ECOAH18)
   H2O + Phenyl octa 2 enoyl CoA ⇌ 3 Hydroxyphenyloctanoyl CoA  (cytosol)
   Genes: k141_46_15

10. 3 hydroxyacyl CoA dehydrogenase  3 oxophenyoctanoyl CoA (HACD14i)
   3 Hydroxyphenyloctanoyl CoA + NAD+ → 3 Oxophenyloctanoyl CoA + H+ + NADH  (cytosol)
   Genes: k141_46_15

11. 3 hydroxyacyl CoA dehydratase  3 hydroxyphenylheptanoyl CoA (ECOAH19)
   H2O + Phenyl hepta 2 enoyl CoA ⇌ 3 Hydroxyphenylheptanoyl CoA  (cytosol)
   Genes: k141_46_15

12. 3 hydroxyacyl CoA dehydrogenase  3 oxophenyheptanoyl CoA (HACD15i)
   3 Hydroxyphenylheptanoyl CoA + NAD+ → 3 Oxophenylheptanoyl CoA + H+ + NADH  (cytosol)
   Genes: k141_46_15

13. 3 hydroxyacyl CoA dehydratase  3 hydroxyphenylhexanoyl CoA (ECOAH20)
   H2O + Phenyl hexa 2 enoyl CoA ⇌ 3 Hydroxyphenylhexanoyl CoA  (cytosol)
   Genes: k141_46_15

14. 3 hydroxyacyl CoA dehydrogenase  3 oxophenyhexanoyl CoA (HACD16i)
   3 Hydroxyphenylhexanoyl CoA + NAD+ → 3 Oxophenylhexanoyl CoA + H+ + NADH  (cytosol)
   Genes: k141_46_15

15. 3 hydroxyacyl CoA dehydratase  3 hydroxyphenylpentanoyl CoA (ECOAH21)
   H2O + Phenyl pent 2 enoyl CoA ⇌ 3 Hydroxyphenylpentanoyl CoA  (cytosol)
   Genes: k141_46_15

16. 3 hydroxyacyl CoA dehydrogenase  3 oxophenypentanoyl CoA (HACD17i)
   3 Hydroxyphenylpentanoyl CoA + NAD+ → 3 Oxophenylpentanoyl CoA + H+ + NADH  (cytosol)
   Genes: k141_46_15

17. 3 hydroxyacyl CoA dehydratase  3 hydroxyphenylbutyryl CoA (ECOAH22)
   H2O + 4 Phenyl but 2 enoyl CoA ⇌ 3 Hydroxyphenylbutanoyl CoA  (cytosol)
   Genes: k141_46_15

18. 3 hydroxyacyl CoA dehydrogenase  3 oxophenybutyryl CoA (HACD18i)
   3 Hydroxyphenylbutanoyl CoA + NAD+ → 3 Oxophenylbutanoyl CoA + H+ + NADH  (cytosol)
   Genes: k141_46_15

19. 3 hydroxyacyl CoA dehydratase  3 hydroxy 6 acetylthiohexanoyl CoA (ECOAH23)
   6 acetylthiohex 2 enoyl CoA + H2O ⇌ 3 Hydroxy 6 acetylthiohexanoyl CoA  (cytosol)
   Genes: k141_46_15

20. 3 hydroxyacyl CoA dehydrogenase  3 oxo 6acetylthiohexanoyl CoA (HACD19i)
   3 Hydroxy 6 acetylthiohexanoyl CoA + NAD+ → 3 Oxo 6 acetylthiohexanoyl CoA + H+ + NADH  (cytosol)
   Genes: k141_46_15

21. 3 hydroxyacyl CoA dehydratase  3 hydroxy  7Z  tetradecenyl CoA (ECOAH27)
   S 3 hydroxy 7Z tetradecenyl CoA ⇌ H2O + Trans cis tetradeca 2 7 dienoyl CoA  (cytosol)
   Genes: k141_46_15

22. Acyl CoA dehydrogenase  cis tetradec 7 enoyl CoA (ACOAD24f)
   FAD + Tetradecenoyl-CoA (n-C14:1CoA) ⇌ FADH2 + Trans cis tetradeca 2 7 dienoyl CoA  (cytosol)

23. 3 hydroxyacyl CoA dehydratase  3 hydroxy  5Z  dodedecenyl CoA (ECOAH28)
   S 3 hydroxy 5Z dodedecenyl CoA ⇌ Trans cis dodedeca 2 5 dienoyl CoA + H2O  (cytosol)
   Genes: k141_46_15

24. Acyl CoA dehydrogenase  cis dodedec 5 enoyl CoA  C121d5 (ACOAD25f)
   Cis dodedec 5 enoyl CoA + FAD + H+ ⇌ Trans cis dodedeca 2 5 dienoyl CoA + FADH2  (cytosol)

25. 3 hydroxyacyl CoA dehydratase  3 hydroxy  5Z  tetradecenyl CoA (ECOAH31)
   3-hydroxy-(5Z)-dodecenoyl-CoA ⇌ H2O + Trans cis tetradeca 2 5 dienoyl CoA  (cytosol)
   Genes: k141_46_15

26. 3 hydroxyacyl CoA dehydratase  3 hydroxy  5Z 8Z  tetradec dienyl CoA (ECOAH36)
   S 3 hydroxy 5Z 8Z tetradecedienyl CoA ⇌ H2O + Trans cis cis tetradec 2 5 8 trienoyl CoA  (cytosol)
   Genes: k141_46_15

27. 3 hydroxyacyl CoA dehydratase  3 hydroxy  6Z  dodedecenyl CoA (ECOAH37)
   S 3 hydroxy 6Z dodedecenyl CoA ⇌ Trans cis dodedec 2 6 dienoyl CoA + H2O  (cytosol)
   Genes: k141_46_15

28. 3 hydroxyacyl CoA dehydratase  3 hydroxy  4Z  decenyl CoA (ECOAH38)
   3 Hydroxy 4Z decenoyl CoA ⇌ 2 trans 4 cis decadienoyl CoA + H2O  (cytosol)
   Genes: k141_46_15

29. 2 4 dienoyl CoA reductase (24DECOAR)
   2 trans 4 cis decadienoyl CoA + H+ + NADPH → Trans-Dec-2-enoyl-CoA + NADP+  (cytosol)
   Genes: k141_49_6

30. Acyl CoA dehydrogenase  4 cis decenoyl CoA (ACOAD34f)
   4 cis decenoyl CoA + FAD + 2 H+ ⇌ 2 trans 4 cis decadienoyl CoA + FADH2  (cytosol)

31. Linoleoyl-CoA hydrolase (18:2(9Z,12Z)) (FACOAE1829Z12Z), EC 3.1.2.2
   H2O + Linoleic coenzyme A → CoA + H+ + Linoleic acid (all cis C18:2) n-6  (cytosol)
   Genes: k141_128_40
   Rhea 40143, 40144; KEGG R08177; MetaNetX MNXR99136

32. Fatty acid  CoA ligase  tetradecenoate (FACOAL141), EC 6.2.1.3
   ATP + CoA + Tetradecenoate (n-C14:1) → AMP + Diphosphate + Tetradecenoyl-CoA (n-C14:1CoA)  (cytosol)
   Genes: k141_115_13 or k141_44_12 or k141_54_7 or k141_59_20 or k141_91_8
   MetaNetX MNXR99148

33. 3 hydroxyacyl CoA dehydrogenase  3 oxo  7Z  tetradecenyl CoA (HACD22i)
   S 3 hydroxy 7Z tetradecenyl CoA + NAD+ → 3 oxo 7Z tetradecenyl CoA + H+ + NADH  (cytosol)
   Genes: k141_46_15

34. Acetyl CoA C acyltransferase  cis dodedec 5 enoyl CoA  C121d5 (KAT22)
   3 oxo 7Z tetradecenyl CoA + CoA → Acetyl-CoA + Cis dodedec 5 enoyl CoA  (cytosol)

35. Fatty acid synthase  n C80   lumped reaction (FAS80_L), EC 2.3.1.85
   Acetyl-CoA + 8 H+ + 3 Malonyl CoA + 6 NADPH → 3 CO2 + 4 CoA + 2 H2O + 6 NADP+ + Octanoate (n-C8:0)  (cytosol)
   Genes: k141_104_9 or (k141_104_9 and k141_126_31)
   MetaNetX MNXR99416

36. Fatty acid synthase  n C100 (FAS100), EC 2.3.1.85
   3 H+ + Malonyl CoA + 2 NADPH + Octanoate (n-C8:0) → CO2 + CoA + Decanoate (n-C10:0) + H2O + 2 NADP+  (cytosol)
   Genes: k141_104_9 or (k141_104_9 and k141_126_31)
   MetaNetX MNXR99382

37. Fatty acid synthase  n C120 (FAS120), EC 2.3.1.85
   Decanoate (n-C10:0) + 3 H+ + Malonyl CoA + 2 NADPH → CO2 + CoA + Dodecanoate (n-C12:0) + H2O + 2 NADP+  (cytosol)
   Genes: k141_104_9 or (k141_104_9 and k141_126_31)
   MetaNetX MNXR99386

38. Fatty acid synthase  n C140 (FAS140), EC 2.3.1.85
   Dodecanoate (n-C12:0) + 3 H+ + Malonyl CoA + 2 NADPH → CO2 + CoA + H2O + 2 NADP+ + Tetradecanoate (n-C14:0)  (cytosol)
   Genes: k141_104_9 or (k141_104_9 and k141_126_31)
   MetaNetX MNXR99390

39. Fatty acid oxidation (tetradecanoate) (FAO1)
   ATP + 7 CoA + 6 FAD + 6 H2O + 6 NAD+ + Tetradecanoate (n-C14:0) → 7 Acetyl-CoA + AMP + 6 FADH2 + 6 H+ + 6 NADH + Diphosphate  (cytosol)
   Genes: k141_46_15
   MetaNetX MNXR99245

40. Fatty acid synthase  n C160 (FAS160), EC 2.3.1.85
   3 H+ + Malonyl CoA + 2 NADPH + Tetradecanoate (n-C14:0) → CO2 + CoA + H2O + Hexadecanoate (n-C16:0) + 2 NADP+  (cytosol)
   Genes: k141_104_9 or (k141_104_9 and k141_126_31)
   MetaNetX MNXR99396

41. Fatty acid oxidation (n-C16:0) (FAO2)
   ATP + 8 CoA + 7 FAD + 7 H2O + Hexadecanoate (n-C16:0) + 7 NAD+ → 8 Acetyl-CoA + AMP + 7 FADH2 + 7 H+ + 7 NADH + Diphosphate  (cytosol)
   Genes: k141_46_15
   MetaNetX MNXR99257

42. Fatty acid synthase  n C180 (FAS180), EC 2.3.1.85
   3 H+ + Hexadecanoate (n-C16:0) + Malonyl CoA + 2 NADPH → CO2 + CoA + H2O + 2 NADP+ + Octadecanoate (n-C18:0)  (cytosol)
   Genes: k141_104_9 or (k141_104_9 and k141_126_31)
   MetaNetX MNXR99402

43. Fatty acid oxidation (octadecanoate) (FAO3)
   ATP + 9 CoA + 8 FAD + 8 H2O + 8 NAD+ + Octadecanoate (n-C18:0) → 9 Acetyl-CoA + AMP + 8 FADH2 + 8 H+ + 8 NADH + Diphosphate  (cytosol)
   Genes: k141_46_15
   MetaNetX MNXR99259

44. Fatty acid synthase  n C181 (FAS181)
   4 H+ + Hexadecanoate (n-C16:0) + Malonyl CoA + 3 NADPH + O2 → CO2 + CoA + 3 H2O + 3 NADP+ + Octadecenoate (n-C18:1)  (cytosol)
   Genes: k141_104_9 and k141_126_31
   MetaNetX MNXR99406

45. FAO10
   ATP + 9 CoA + 7 FAD + 8 H2O + 8 NAD+ + Octadecenoate (n-C18:1) → 9 Acetyl-CoA + AMP + 7 FADH2 + 8 H+ + 8 NADH + Diphosphate  (cytosol)
   Genes: k141_46_15
   MetaNetX MNXR99246

46. Fatty acid synthase  n C161 (FAS161)
   4 H+ + Malonyl CoA + 3 NADPH + O2 + Tetradecanoate (n-C14:0) → CO2 + CoA + 3 H2O + Hexadecenoate (n-C16:1) + 3 NADP+  (cytosol)
   Genes: k141_104_9 and k141_126_31
   MetaNetX MNXR99400

47. FAO11
   ATP + 8 CoA + 6 FAD + 7 H2O + Hexadecenoate (n-C16:1) + 7 NAD+ → 8 Acetyl-CoA + AMP + 6 FADH2 + 7 H+ + 7 NADH + Diphosphate  (cytosol)
   Genes: k141_46_15
   MetaNetX MNXR99247

48. Long-Chain-Fatty-Acid Coenzyme A Ligase (HMR_0188)
   ATP + CoA + Dodecanoate (n-C12:0) → AMP + Dodecanoyl-CoA (n-C12:0CoA) + Diphosphate  (cytosol)
   Genes: k141_115_13 or k141_44_12 or k141_54_7 or k141_59_20 or k141_91_8

49. 3 hydroxyacyl CoA dehydrogenase  3 oxo  5Z  dodedecenyl CoA (HACD23i)
   S 3 hydroxy 5Z dodedecenyl CoA + NAD+ → 3 oxo 5Z dodedecenyl CoA + H+ + NADH  (cytosol)
   Genes: k141_46_15

50. Acetyl CoA C acyltransferase  cis dec 3 enoyl CoA  C101d3 (KAT23)
   3 oxo 5Z dodedecenyl CoA + CoA → Acetyl-CoA + 1-decanoyl-CoA  (cytosol)

51. Decenyl coa cis trans isomerization  cis dec 3 enoyl CoA (23CTI1)
   1-decanoyl-CoA → Trans-Dec-2-enoyl-CoA + H+  (cytosol)
   Genes: k141_46_15

52. 3 hydroxyacyl CoA dehydrogenase  3 oxo  5Z  tetradecenyl CoA (HACD26i)
   3-hydroxy-(5Z)-dodecenoyl-CoA + NAD+ → 3 oxo 5Z tetradecenyl CoA + H+ + NADH  (cytosol)
   Genes: k141_46_15

53. 3 hydroxyacyl CoA dehydrogenase  3 oxo  5Z 8Z  tetradec dienyl CoA (HACD31i)
   S 3 hydroxy 5Z 8Z tetradecedienyl CoA + NAD+ → 3 oxo 5Z 8Z tetradec dienyl CoA + H+ + NADH  (cytosol)
   Genes: k141_46_15

54. Acetyl CoA C acyltransferase  cis cis dodedec 3 6 dienoyl CoA (KAT31)
   3 oxo 5Z 8Z tetradec dienyl CoA + CoA → Acetyl-CoA + Cis cis dodedec 3 6 dienoyl CoA  (cytosol)

55. Cis trans isomerization  cis trans isomerization  3Z 6Z dodec dienoyl CoA (23CTI3)
   Cis cis dodedec 3 6 dienoyl CoA → Trans cis dodedec 2 6 dienoyl CoA  (cytosol)
   Genes: k141_46_15

56. 3 hydroxyacyl CoA dehydrogenase  3 oxo  6Z  dodedecenyl CoA (HACD32i)
   S 3 hydroxy 6Z dodedecenyl CoA + NAD+ → 3 oxo 6Z dodedecenyl CoA + H+ + NADH  (cytosol)
   Genes: k141_46_15

57. Acetyl CoA C acyltransferase  4 cis decenoyl CoA (KAT32)
   3 oxo 6Z dodedecenyl CoA + CoA → Acetyl-CoA + 4 cis decenoyl CoA  (cytosol)

58. 3 hydroxyacyl CoA dehydrogenase  3 oxo  4Z  decenyl CoA (HACD33i)
   3 Hydroxy 4Z decenoyl CoA + NAD+ → 3 oxo 4Z decenoyl CoA + H+ + NADH  (cytosol)
   Genes: k141_46_15

59. Palmitoyl Coenzyme A Hydrolase (HMR_0260)
   H2O + Vaccenyl coenzyme A → CoA + H+ + Vaccenic acid  (cytosol)
   Genes: k141_128_40

60. Malonyl-CoA Decarboxylase cytoplasmic (MCD), EC 4.1.1.9
   H+ + Malonyl CoA → Acetyl-CoA + CO2  (cytosol)
   Genes: k141_104_7 and k141_104_8
   Rhea 18781, 18782; KEGG R00233; MetaNetX MNXR101412

61. PLCD
   H2O + Phosphatidyl 1D myo inositol → 1,2-Diacyl-sn-glycerol (dihexadecanoyl, n-C16:0) + H+ + 1D-myo-Inositol 1-phosphate  (cytosol)
   MetaNetX MNXR102900

62. Fatty acid CoA thioesterase  pentanoate (FACOAE50)
   H2O + Pentanoyl-CoA → CoA + H+ + Pentanoate  (cytosol)
   Genes: k141_128_40

63. Fatty acid  CoA ligase  pentanoate (FACOAL50i)
   ATP + CoA + Pentanoate → AMP + Diphosphate + Pentanoyl-CoA  (cytosol)

64. Fatty acid CoA thioesterase  heptanoate (FACOAE70)
   H2O + Heptanoyl-COA → CoA + H+ + Heptanoate  (cytosol)
   Genes: k141_128_40

65. Acyl-CoA synthetase (7:0) (FACOAL_70_c)
   ATP + CoA + Heptanoate → AMP + Heptanoyl-COA + Diphosphate  (cytosol)
   Genes: k141_115_13 or k141_59_20